Serinicoccus-marinus (paromita98/RECONSTRUCTION-OF-GENOME-SCALE-METABOLIC-MODEL): adenosylcobinamide-GDP biosynthesis from cobyrinate a,c-diamide
Organism: Serinicoccus marinus
8 reactions and 1 gene.

1. ATP:cob(I)yrinic acid-a,c-diamide Cobeta-adenosyltransferase (rxn03535_c0), EC 2.5.1.17
   ATP + Cob(I)yrinate diamide <=> Triphosphate + Adenosyl cobyrinate diamide  (cytosol)

2. ATP:cobinamide Cobeta-adenosyltransferase (rxn05029_c0), EC 2.5.1.17
   ATP + Cobinamide <=> Triphosphate + Adenosyl cobinamide  (cytosol)

3. ATP:cob(I)alamin Co-beta-adenosyltransferase (rxn08194_c0), EC 2.5.1.17
   ATP + Cbl <=> Triphosphate + Calomide  (cytosol)

4. adenosylcobyric acid synthase (glutamine-hydrolysing) (rxn03540_c0), EC 6.3.5.10
   4 H2O + 4 ATP + 4 L-Glutamine + Adenosyl cobyrinate diamide => 4 Phosphate + 4 H+ + 4 ADP + 4 L-Glutamate + Adenosylcobyric acid  (cytosol)
   Genes: NZ_CP043808_1_3247212_3248657

5. adenosylcobyric acid:(R)-1-aminopropan-2-yl phosphate ligase (rxn04384_c0), EC 6.3.1.10
   ATP + Adenosylcobyric acid + (R)-1-Aminopropan-2-yl phosphate => Phosphate + H+ + ADP + Adenosyl cobinamide phosphate  (cytosol)

6. Adenosyl cobinamide phosphate guanyltransferase (rxn03537_c0), EC 2.7.7.62
   GTP + Adenosyl cobinamide phosphate <=> PPi + Adenosylcobinamide-GDP  (cytosol)

7. adenosylcobyric acid:(R)-1-aminopropan-2-ol ligase (ADP-forming) (rxn05054_c0), EC 6.3.1.10
   ATP + Adenosylcobyric acid + 1-Aminopropan-2-ol => Phosphate + H+ + ADP + Adenosyl cobinamide  (cytosol)

8. cob(I)alamin adenosyltransferase (rxn10091_c0), EC 2.5.1.17
   H2O + ATP + Cbl => PPi + Phosphate + H+ + Calomide  (cytosol)